Glucosinolate biosynthesis in Fusobacterium periodonticum
Subsystem of 860.19 (emmamglass/PATHGENN), a genome-scale metabolic model of Fusobacterium periodonticum. It holds 6 reactions and 1 gene.
The model file names no subsystems; reactions are grouped by the subsystem or pathway that their identifiers have in BiGG, VMH, KEGG or MetaCyc, so a group may be only a fragment of its pathway.
Identifiers like fpei:C4N17_09350 are KEGG genes, often of other species, which seem to stand in for this genome's matching genes.

reaction | equation | compartment | EC | gene rule | PMID
rxn13975_c: 2-(2'-methylthio)ethylmalate hydroxymutase | 2-(2'-Methylthio)ethylmalate ⇌ 3-(2'-Methylthio)ethylmalate | cytosol | 5.4.4.- | fpei:C4N17_09350 | -
rxn14156_c: 2-(3'-methylthio)heptylmalate hydroxymutase | 2-(7'-Methylthio)heptylmalate ⇌ 3-(7'-Methylthio)heptylmalate | cytosol | 5.4.4.- | fpei:C4N17_09350 | -
rxn14059_c: 2-(3'-methylthio)butylmalate hydroxymutase | 2-(4'-Methylthio)butylmalate ⇌ 3-(4'-Methylthio)butylmalate | cytosol | 5.4.4.- | fpei:C4N17_09350 | -
rxn14278_c: 2-(3'-methylthio)pentylmalate hydroxymutase | 2-(5'-Methylthio)pentylmalate ⇌ 3-(5'-Methylthio)pentylmalate | cytosol | 5.4.4.- | fpei:C4N17_09350 | -
rxn13995_c: 2-(3'-methylthio)hexylmalate hydroxymutase | 2-(6'-Methylthio)hexylmalate ⇌ 3-(6'-Methylthio)hexylmalate | cytosol | 5.4.4.- | fpei:C4N17_09350 | -
rxn14248_c: 2-(3'-methylthio)propylmalate hydroxymutase | 2-(3'-Methylthio)propylmalate ⇌ 3-(3'-Methylthio)propylmalate | cytosol | 5.4.4.- | fpei:C4N17_09350 | -